One subsystem of AGORA 1.03 Bacteroides sp. 1_1_14, a genome-scale metabolic model of Bacteroides sp. 1_1_14: 15 reactions and 20 genes.

reaction | equation | compartment | EC | gene rule | PMID
Carbamoyl-Phosphate Synthase (Glutamine-Hydrolysing) | 2 ATP + L-glutamine + Water + Bicarbonate -> 2 ADP + Carbamoyl phosphate + L-glutamate(1-) + 2 proton + hydrogenphosphate | cytosol | 6.3.5.5 | 469585.3.peg.1639 or (469585.3.peg.4203 and 469585.3.peg.4204) | -
aspartate carbamoyltransferase | L-aspartate(1-) + Carbamoyl phosphate -> N-Carbamoyl-L-aspartate + proton + hydrogenphosphate | cytosol | 2.1.3.2 | 469585.3.peg.2458 | -
Dihydroorotase | (S)-dihydroorotate + Water <-> N-Carbamoyl-L-aspartate + proton | cytosol | 3.5.2.3 | 469585.3.peg.877 | -
CTP Synthase (Glutamine) | ATP + L-glutamine + Water + UTP -> ADP + CTP + L-glutamate(1-) + 2 proton + hydrogenphosphate | cytosol | 6.3.4.2 | 469585.3.peg.4247 | -
dihydoorotic acid dehydrogenase (quinone8) | (S)-dihydroorotate + Ubiquinone-8 -> Orotate + Ubiquinol-8 | cytosol | - | (469585.3.peg.2112 and 469585.3.peg.2113 and 469585.3.peg.2114) or 469585.3.peg.2227 | -
Orotidine-5-phosphate pyrophosphate phosphoribosyltransferase | Orotate + 5-Phospho-alpha-D-ribose 1-diphosphate -> Orotidine 5-phosphate + Diphosphate | cytosol | - | 469585.3.peg.3661 | -
Orotidine-5-Phosphate Decarboxylase | proton + Orotidine 5-phosphate -> carbon dioxide + UMP | cytosol | 4.1.1.23 | 469585.3.peg.49 | -
dihydroorotic acid (menaquinone-8) | (S)-dihydroorotate + Menaquinone 8 -> Menaquinol 8 + Orotate | cytosol | - | 469585.3.peg.2112 and 469585.3.peg.2113 and 469585.3.peg.2114 | -
Fumarate dependent DHORD | (S)-dihydroorotate + Fumarate -> Orotate + Succinate | cytosol | 1.3.98.1 | 469585.3.peg.2227 | -
(S)-Dihydroorotateoxygen oxidoreductase | (S)-dihydroorotate + O2 -> Hydrogen peroxide + Orotate | cytosol | 1.3.99.11 | (469585.3.peg.2112 and 469585.3.peg.2113 and 469585.3.peg.2114) or 469585.3.peg.2227 | -
Uridine Kinase (ATP:Uridine) | ATP + Uridine -> ADP + proton + UMP | cytosol | 2.7.1.213, 2.7.1.48 | 469585.3.peg.4737 or 469585.3.peg.824 | -
uridine kinase (GTP:Uridine) | GTP + Uridine -> GDP + proton + UMP | cytosol | 2.7.1.48 | 469585.3.peg.4737 or 469585.3.peg.824 | -
Urik3 | ITP(3-) + Uridine -> proton + IDP(3-) + UMP | cytosol | 2.7.1.48 | 469585.3.peg.4737 or 469585.3.peg.824 | -
uridine kinase (dTTP:Uridine) | dTTP + Uridine -> dTDP + proton + UMP | cytosol | - | - | -
yUMP synthetase | alpha-D-Ribose 5-phosphate + uracil <-> Water + Pseudouridine 5-phosphate | cytosol | - | (469585.3.peg.1644 and 469585.3.peg.2292 and 469585.3.peg.358 and 469585.3.peg.3642) or (469585.3.peg.3824 and 469585.3.peg.81) | -

Genes: 469585.3.peg.2458, 469585.3.peg.1639, 469585.3.peg.4203, 469585.3.peg.4204, 469585.3.peg.4247, 469585.3.peg.2112, 469585.3.peg.2113, 469585.3.peg.2114, 469585.3.peg.2227, 469585.3.peg.877, 469585.3.peg.49, 469585.3.peg.3661, 469585.3.peg.4737, 469585.3.peg.824, 469585.3.peg.1644, 469585.3.peg.2292, 469585.3.peg.358, 469585.3.peg.3642, 469585.3.peg.3824, 469585.3.peg.81

Subsystem: Pyrimidine synthesis